One subsystem of Path2Models BMID000000142416, a genome-scale metabolic model of Listeria monocytogenes FSL R2-561: 1 reaction and 1 gene.
The model assigns no subsystems; reactions are grouped by the KEGG pathway of their KEGG reaction, so a group may be only a fragment of its pathway. Arrows are two-way because the pipeline did not curate directions.

1. dTDPglucose 4,6-hydro-lyase, EC 4.2.1.46
   H2O + dTDP-4-dehydro-6-deoxy-alpha-D-glucose ⇌ dTDP-alpha-D-glucose  (intracellular)
   Genes: LMKG_01837

Subsystem: Biosynthesis of vancomycin group antibiotics